SRR9275499.asm1 (Gibbons-Lab/2021_microbiome_course_data): Riboflavin metabolism
Organism: an organism or community that the file does not name
3 reactions and 2 genes.
The model file names no subsystems; reactions are grouped by the subsystem or pathway that their identifiers have in BiGG, VMH, KEGG or MetaCyc, so a group may be only a fragment of its pathway.

1. Acid phosphatase (FMN) (ACP1_FMN), EC 3.1.3.102, 3.1.3.2
   FMN C17H19N4O9P + H2O -> Phosphate + Riboflavin C17H20N4O6  (cytosol)
   Genes: k141_98_289

2. GTP cyclohydrolase II (GTPCII)
   GTP + 3 H2O -> 2 5 Diamino 6 hydroxy 4 5 phosphoribosylamino pyrimidine + Formate + 2 H+ + Diphosphate  (cytosol)

3. Diaminohydroxyphosphoribosylaminopyrimidine deaminase (DHPPDA)
   2 5 Diamino 6 hydroxy 4 5 phosphoribosylamino pyrimidine + H2O + H+ -> 5-Amino-6-(5'-phosphoribosylamino)uracil + Ammonium  (cytosol)
   Genes: k141_65_46